Rectum.out.p_ctg.gfa.seq.fa.len.linear.fa.bin.1402 (ParkinsonLab/ChickenGIT_modeling): anteiso-branched-chain fatty acid biosynthesis
Organism: an organism or community that the file does not name
53 reactions and 7 genes.

1. Dodecanoyl-[acyl-carrier protein]:malonyl-CoA C-acyltransferase(decarboxylating, oxoacyl- and enoyl-reducing) (rxn05324_c0), EC 2.3.1.85, 2.3.1.86
   H+ + NADH + (2E)-Dodecenoyl-[acp] => NAD + Dodecanoyl-ACP  (cytosol)
   Genes: Rectum_out_p_ctg_gfa_seq_fa_len_linear_f_260215_261771 or Rectum_out_p_ctg_gfa_seq_fa_len_linear_f_392210_392872 or Rectum_out_p_ctg_gfa_seq_fa_len_linear_f_398479_399243 or Rectum_out_p_ctg_gfa_seq_fa_len_linear_f_922679_921306
   KEGG R04724; MetaNetX MNXR109080

2. dodecanoyl-[acyl-carrier-protein]:malonyl-[acyl-carrier-protein] C-acyltransferase (decarboxylating) (rxn05345_c0), EC 2.3.1.179, 2.3.1.41
   H+ + Dodecanoyl-ACP + Malonyl-acyl-carrierprotein- => CO2 + 3-oxotetradecanoyl-acp + ACP  (cytosol)
   Genes: Rectum_out_p_ctg_gfa_seq_fa_len_linear_f_260215_261771 or Rectum_out_p_ctg_gfa_seq_fa_len_linear_f_392210_392872 or Rectum_out_p_ctg_gfa_seq_fa_len_linear_f_392912_394147 or Rectum_out_p_ctg_gfa_seq_fa_len_linear_f_922679_921306
   KEGG R04726; MetaNetX MNXR109082

3. Dodecanoyl-[acyl-carrier-protein] hydrolase (rxn06556_c0), EC 3.1.2.21
   H2O + Dodecanoyl-ACP => H+ + ACP + ddca  (cytosol)
   Genes: Rectum_out_p_ctg_gfa_seq_fa_len_linear_f_926142_924019
   KEGG R04014; MetaNetX MNXR108591

4. (3R)-3-Hydroxybutanoyl-[acyl-carrier-protein] hydro-lyase (rxn05329_c0), EC 4.2.1.59, 4.2.1.58, 4.2.1.60, 4.2.1.61
   (R)-3-Hydroxybutanoyl-[acyl-carrier protein] => H2O + But-2-enoyl-[acyl-carrier protein]  (cytosol)
   KEGG R04428; MetaNetX MNXR94886

5. Butyryl-[acyl-carrier protein]:malonyl-CoA C-acyltransferase(decarboxylating, oxoacyl- and enoyl-reducing) (rxn05322_c0), EC 2.3.1.85, 2.3.1.86
   H+ + NADH + But-2-enoyl-[acyl-carrier protein] => NAD + Butyryl-ACP  (cytosol)
   Genes: Rectum_out_p_ctg_gfa_seq_fa_len_linear_f_260215_261771 or Rectum_out_p_ctg_gfa_seq_fa_len_linear_f_392210_392872 or Rectum_out_p_ctg_gfa_seq_fa_len_linear_f_398479_399243 or Rectum_out_p_ctg_gfa_seq_fa_len_linear_f_922679_921306
   KEGG R04429; MetaNetX MNXR108883

6. butyryl-[acyl-carrier protein]:malonyl-[acyl-carrier-protein] C-acyltransferase (decarboxylating) (rxn05346_c0), EC 2.3.1.179, 2.3.1.41
   H+ + Butyryl-ACP + Malonyl-acyl-carrierprotein- => CO2 + 3-Oxohexanoyl-[acp] + ACP  (cytosol)
   Genes: Rectum_out_p_ctg_gfa_seq_fa_len_linear_f_260215_261771 or Rectum_out_p_ctg_gfa_seq_fa_len_linear_f_392210_392872 or Rectum_out_p_ctg_gfa_seq_fa_len_linear_f_392912_394147 or Rectum_out_p_ctg_gfa_seq_fa_len_linear_f_922679_921306
   KEGG R04952; MetaNetX MNXR109245

7. Butyryl-[acyl-carrier protein]:malonyl-CoA C-acyltransferase(decarboxylating, oxoacyl- and enoyl-reducing and thioester-hydrolysing) (rxn05353_c0), EC 1.3.1.39, 1.3.1.10
   H+ + NADPH + But-2-enoyl-[acyl-carrier protein] => NADP + Butyryl-ACP  (cytosol)
   Genes: Rectum_out_p_ctg_gfa_seq_fa_len_linear_f_398482_399231
   KEGG R04430; MetaNetX MNXR108884

8. 3-hydroxyacyl-[acyl-carrier-protein] dehydratase (n-C4:0) (rxn07981_c0), EC 4.2.1.59, 4.2.1.58, 4.2.1.60, 4.2.1.61
   (R)-3-Hydroxyacyl-[acyl-carrier protein] <=> H2O + But-2-enoyl-[acyl-carrier protein]  (cytosol)

9. (3R)-3-Hydroxybutanoyl-[acyl-carrier-protein] hydro-lyase (rxn05330_c0), EC 2.3.1.85, 2.3.1.86
   D-3-Hydroxyhexanoyl-[acp] <=> H2O + (2E)-Hexenoyl-[acp]  (cytosol)
   Genes: Rectum_out_p_ctg_gfa_seq_fa_len_linear_f_260215_261771 or Rectum_out_p_ctg_gfa_seq_fa_len_linear_f_392210_392872 or Rectum_out_p_ctg_gfa_seq_fa_len_linear_f_922679_921306
   KEGG R04954; MetaNetX MNXR94887

10. Hexanoyl-[acyl-carrier protein]:malonyl-CoA C-acyltransferase(decarboxylating, oxoacyl- and enoyl-reducing) (rxn05326_c0), EC 2.3.1.85, 2.3.1.86
   H+ + NADH + (2E)-Hexenoyl-[acp] => NAD + Hexanoyl-ACP  (cytosol)
   Genes: Rectum_out_p_ctg_gfa_seq_fa_len_linear_f_260215_261771 or Rectum_out_p_ctg_gfa_seq_fa_len_linear_f_392210_392872 or Rectum_out_p_ctg_gfa_seq_fa_len_linear_f_398479_399243 or Rectum_out_p_ctg_gfa_seq_fa_len_linear_f_922679_921306
   KEGG R04955; MetaNetX MNXR109246

11. hexanoyl-[acyl-carrier protein]:malonyl-[acyl-carrier-protein] C-acyltransferase (decarboxylating) (rxn05350_c0), EC 2.3.1.179, 2.3.1.41
   H+ + Hexanoyl-ACP + Malonyl-acyl-carrierprotein- => CO2 + 3-oxooctanoyl-acp + ACP  (cytosol)
   Genes: Rectum_out_p_ctg_gfa_seq_fa_len_linear_f_260215_261771 or Rectum_out_p_ctg_gfa_seq_fa_len_linear_f_392210_392872 or Rectum_out_p_ctg_gfa_seq_fa_len_linear_f_392912_394147 or Rectum_out_p_ctg_gfa_seq_fa_len_linear_f_922679_921306
   KEGG R04957; MetaNetX MNXR109248

12. Hexanoyl-[acyl-carrier protein]:oxoacyl- and enoyl-reducing and thioester-hydrolysing) (rxn05357_c0), EC 1.3.1.10, 1.3.1.104, 1.3.1.39
   H+ + NADPH + (2E)-Hexenoyl-[acp] => NADP + Hexanoyl-ACP  (cytosol)
   Genes: Rectum_out_p_ctg_gfa_seq_fa_len_linear_f_392210_392872 or Rectum_out_p_ctg_gfa_seq_fa_len_linear_f_398482_399231
   KEGG R04956; MetaNetX MNXR109247

13. (3R)-3-Hydroxypalmitoyl-[acyl-carrier-protein] hydro-lyase (rxn05332_c0), EC 2.3.1.85, 2.3.1.86
   R-3-hydroxypalmitoyl-acyl-carrierprotein- <=> H2O + (2E)-Hexadecenoyl-[acp]  (cytosol)
   Genes: Rectum_out_p_ctg_gfa_seq_fa_len_linear_f_260215_261771 or Rectum_out_p_ctg_gfa_seq_fa_len_linear_f_392210_392872 or Rectum_out_p_ctg_gfa_seq_fa_len_linear_f_922679_921306
   KEGG R04544; MetaNetX MNXR94881

14. Hexadecanoyl-[acyl-carrier protein]:malonyl-CoA C-acyltransferase(decarboxylating, oxoacyl- and enoyl-reducing) (rxn05328_c0), EC 2.3.1.85, 2.3.1.86
   H+ + NADH + (2E)-Hexadecenoyl-[acp] => NAD + hexadecanoyl-acp  (cytosol)
   Genes: Rectum_out_p_ctg_gfa_seq_fa_len_linear_f_260215_261771 or Rectum_out_p_ctg_gfa_seq_fa_len_linear_f_392210_392872 or Rectum_out_p_ctg_gfa_seq_fa_len_linear_f_398479_399243 or Rectum_out_p_ctg_gfa_seq_fa_len_linear_f_922679_921306
   KEGG R04969; MetaNetX MNXR109258

15. Hexadecanoyl-[acyl-carrier protein:malonyl-CoA C-acyltransferase(decarboxylating, oxoacyl- and enoyl-reducing and thioester-hydrolysing) (rxn05354_c0), EC 1.3.1.39, 1.3.1.10
   H+ + NADPH + (2E)-Hexadecenoyl-[acp] => NADP + hexadecanoyl-acp  (cytosol)
   Genes: Rectum_out_p_ctg_gfa_seq_fa_len_linear_f_392210_392872 or Rectum_out_p_ctg_gfa_seq_fa_len_linear_f_398482_399231
   KEGG R04970; MetaNetX MNXR109259

16. trans hexadecenoyl-[acp] reductase (rxn08392_c0), EC 1.3.1.9
   H+ + NADH + (2E)-Hexadecenoyl-[acp] => NAD + Palmitoyl-ACP  (cytosol)
   Genes: Rectum_out_p_ctg_gfa_seq_fa_len_linear_f_398479_399243

17. trans hexadecenoyl-[acp] reductase (NADPH, B-specific) (rxn08393_c0), EC 1.3.1.10, 1.3.1.104, 1.3.1.39
   H+ + NADPH + (2E)-Hexadecenoyl-[acp] <=> NADP + Palmitoyl-ACP  (cytosol)
   Genes: Rectum_out_p_ctg_gfa_seq_fa_len_linear_f_398482_399231

18. (3R)-3-Hydroxybutanoyl-[acyl-carrier-protein] hydro-lyase (rxn05333_c0), EC 2.3.1.85, 2.3.1.86
   (R)-3-Hydroxydecanoyl-[acyl-carrier protein] <=> H2O + (2E)-Decenoyl-[acp]  (cytosol)
   Genes: Rectum_out_p_ctg_gfa_seq_fa_len_linear_f_260215_261771 or Rectum_out_p_ctg_gfa_seq_fa_len_linear_f_392210_392872 or Rectum_out_p_ctg_gfa_seq_fa_len_linear_f_922679_921306
   KEGG R04535; MetaNetX MNXR94876

19. Decanoyl-[acyl-carrier protein]:malonyl-CoA C-acyltransferase(decarboxylating, oxoacyl- and enoyl-reducing) (rxn05327_c0), EC 2.3.1.85, 2.3.1.86
   H+ + NADH + (2E)-Decenoyl-[acp] => NAD + Decanoyl-ACP  (cytosol)
   Genes: Rectum_out_p_ctg_gfa_seq_fa_len_linear_f_260215_261771 or Rectum_out_p_ctg_gfa_seq_fa_len_linear_f_392210_392872 or Rectum_out_p_ctg_gfa_seq_fa_len_linear_f_398479_399243 or Rectum_out_p_ctg_gfa_seq_fa_len_linear_f_922679_921306
   KEGG R04961; MetaNetX MNXR109252

20. Decanoyl-[acyl-carrier protein]:malonyl-[acyl-carrier-protein] C-acyltransferase (decarboxylating) (rxn05348_c0), EC 2.3.1.179, 2.3.1.41
   H+ + Decanoyl-ACP + Malonyl-acyl-carrierprotein- => CO2 + 3-oxododecanoyl-acp + ACP  (cytosol)
   Genes: Rectum_out_p_ctg_gfa_seq_fa_len_linear_f_260215_261771 or Rectum_out_p_ctg_gfa_seq_fa_len_linear_f_392210_392872 or Rectum_out_p_ctg_gfa_seq_fa_len_linear_f_392912_394147 or Rectum_out_p_ctg_gfa_seq_fa_len_linear_f_922679_921306
   KEGG R04963; MetaNetX MNXR109254

21. fatty-acyl-ACP hydrolase (rxn08433_c0), EC 3.1.2.14
   H2O + Decanoyl-ACP => H+ + ACP + Decanoate  (cytosol)
   KEGG R08158; MetaNetX MNXR111735

22. Decanoyl-[acyl-carrier protein]:malonyl-CoA C-acyltransferase(decarboxylating, oxoacyl- and enoyl-reducing and thioester-hydrolysing) (rxn05356_c0), EC 1.3.1.39, 1.3.1.10
   H+ + NADPH + (2E)-Decenoyl-[acp] => NADP + Decanoyl-ACP  (cytosol)
   Genes: Rectum_out_p_ctg_gfa_seq_fa_len_linear_f_392210_392872 or Rectum_out_p_ctg_gfa_seq_fa_len_linear_f_398482_399231
   KEGG R04962; MetaNetX MNXR109253

23. (3R)-3-Hydroxybutanoyl-[acyl-carrier-protein] hydro-lyase (rxn05334_c0), EC 2.3.1.85, 2.3.1.86
   (R)-3-Hydroxyoctanoyl-[acyl-carrier protein] => H2O + (2E)-Octenoyl-[acp]  (cytosol)
   Genes: Rectum_out_p_ctg_gfa_seq_fa_len_linear_f_260215_261771 or Rectum_out_p_ctg_gfa_seq_fa_len_linear_f_392210_392872 or Rectum_out_p_ctg_gfa_seq_fa_len_linear_f_922679_921306
   KEGG R04537; MetaNetX MNXR94888

24. Octanoyl-[acyl-carrier protein]:malonyl-CoA C-acyltransferase(decarboxylating, oxoacyl- and enoyl-reducing) (rxn05325_c0), EC 2.3.1.85, 2.3.1.86
   H+ + NADH + (2E)-Octenoyl-[acp] => NAD + Octanoyl-ACP  (cytosol)
   Genes: Rectum_out_p_ctg_gfa_seq_fa_len_linear_f_260215_261771 or Rectum_out_p_ctg_gfa_seq_fa_len_linear_f_392210_392872 or Rectum_out_p_ctg_gfa_seq_fa_len_linear_f_398479_399243 or Rectum_out_p_ctg_gfa_seq_fa_len_linear_f_922679_921306
   KEGG R04958; MetaNetX MNXR109249

25. Octanoyl-[acyl-carrier protein]:malonyl-[acyl-carrier-protein] C-acyltransferase (decarboxylating) (rxn05343_c0), EC 2.3.1.179, 2.3.1.41
   H+ + Octanoyl-ACP + Malonyl-acyl-carrierprotein- => CO2 + 3-oxodecanoyl-acp + ACP  (cytosol)
   Genes: Rectum_out_p_ctg_gfa_seq_fa_len_linear_f_260215_261771 or Rectum_out_p_ctg_gfa_seq_fa_len_linear_f_392210_392872 or Rectum_out_p_ctg_gfa_seq_fa_len_linear_f_392912_394147 or Rectum_out_p_ctg_gfa_seq_fa_len_linear_f_922679_921306
   KEGG R04960; MetaNetX MNXR109251

26. fatty-acyl-ACP hydrolase (rxn08438_c0), EC 3.1.2.14
   H2O + Octanoyl-ACP => H+ + ACP + octanoate  (cytosol)
   KEGG R08157; MetaNetX MNXR111734

27. Octanoyl-[acyl-carrier protein]:malonyl-CoA C-acyltransferase(decarboxylating, oxoacyl- and enoyl-reducing and thioester-hydrolysing) (rxn05352_c0), EC 1.3.1.10, 1.3.1.104, 1.3.1.39
   H+ + NADPH + (2E)-Octenoyl-[acp] => NADP + Octanoyl-ACP  (cytosol)
   Genes: Rectum_out_p_ctg_gfa_seq_fa_len_linear_f_392210_392872 or Rectum_out_p_ctg_gfa_seq_fa_len_linear_f_398482_399231
   KEGG R04959; MetaNetX MNXR109250

28. (3R)-3-Hydroxypalmitoyl-[acyl-carrier-protein] hydro-lyase (rxn05335_c0), EC 2.3.1.85, 2.3.1.86
   HMA <=> H2O + (2E)-Tetradecenoyl-[acp]  (cytosol)
   Genes: Rectum_out_p_ctg_gfa_seq_fa_len_linear_f_260215_261771 or Rectum_out_p_ctg_gfa_seq_fa_len_linear_f_392210_392872 or Rectum_out_p_ctg_gfa_seq_fa_len_linear_f_922679_921306
   KEGG R04568; MetaNetX MNXR94879

29. Tetradecanoyl-[acyl-carrier protein]:malonyl-CoA C-acyltransferase(decarboxylating, oxoacyl- and enoyl-reducing) (rxn05323_c0), EC 2.3.1.85, 2.3.1.86
   H+ + NADH + (2E)-Tetradecenoyl-[acp] => NAD + Myristoyl-ACP  (cytosol)
   Genes: Rectum_out_p_ctg_gfa_seq_fa_len_linear_f_260215_261771 or Rectum_out_p_ctg_gfa_seq_fa_len_linear_f_392210_392872 or Rectum_out_p_ctg_gfa_seq_fa_len_linear_f_398479_399243 or Rectum_out_p_ctg_gfa_seq_fa_len_linear_f_922679_921306
   KEGG R04966; MetaNetX MNXR109255

30. Tetradecanoyl-[acyl-carrier protein]:malonyl-[acyl-carrier-protein] C-acyltransferase (decarboxylating) (rxn05344_c0), EC 2.3.1.179, 2.3.1.41
   H+ + Myristoyl-ACP + Malonyl-acyl-carrierprotein- => CO2 + 3-oxohexadecanoyl-acp + ACP  (cytosol)
   Genes: Rectum_out_p_ctg_gfa_seq_fa_len_linear_f_260215_261771 or Rectum_out_p_ctg_gfa_seq_fa_len_linear_f_392210_392872 or Rectum_out_p_ctg_gfa_seq_fa_len_linear_f_392912_394147 or Rectum_out_p_ctg_gfa_seq_fa_len_linear_f_922679_921306
   KEGG R04968; MetaNetX MNXR109257

31. fatty-acyl-ACP hydrolase (rxn08434_c0), EC 3.1.2.14
   H2O + Myristoyl-ACP => H+ + ACP + Myristic acid  (cytosol)
   KEGG R08159; MetaNetX MNXR111736

32. Tetradecanoyl-[acyl-carrier protein]:malonyl-CoA C-acyltransferase(decarboxylating, oxoacyl- and enoyl-reducing and thioester-hydrolysing) (rxn05351_c0), EC 1.3.1.39, 1.3.1.10
   H+ + NADPH + (2E)-Tetradecenoyl-[acp] => NADP + Myristoyl-ACP  (cytosol)
   Genes: Rectum_out_p_ctg_gfa_seq_fa_len_linear_f_392210_392872 or Rectum_out_p_ctg_gfa_seq_fa_len_linear_f_398482_399231
   KEGG R04967; MetaNetX MNXR109256

33. Acyl-[acyl-carrier-protein]:malonyl-[acyl-carrier-protein] C-acyltransferase (decarboxylating) (rxn05347_c0), EC 2.3.1.179, 2.3.1.41
   H+ + Malonyl-acyl-carrierprotein- + Acetyl-ACP => CO2 + Acetoacetyl-ACP + ACP  (cytosol)
   Genes: Rectum_out_p_ctg_gfa_seq_fa_len_linear_f_260215_261771 or Rectum_out_p_ctg_gfa_seq_fa_len_linear_f_392210_392872 or Rectum_out_p_ctg_gfa_seq_fa_len_linear_f_392912_394147 or Rectum_out_p_ctg_gfa_seq_fa_len_linear_f_922679_921306
   KEGG R04355; MetaNetX MNXR100912

34. Dodecanoyl-[acyl-carrier protein]: malonyl-CoA C-acyltransferase(decarboxylating, oxoacyl- and enoyl-reducing and thioester-hydrolysing) (rxn05355_c0), EC 1.3.1.10, 1.3.1.104, 1.3.1.39
   H+ + NADPH + (2E)-Dodecenoyl-[acp] => NADP + Dodecanoyl-ACP  (cytosol)
   Genes: Rectum_out_p_ctg_gfa_seq_fa_len_linear_f_392210_392872 or Rectum_out_p_ctg_gfa_seq_fa_len_linear_f_398482_399231
   KEGG R04725; MetaNetX MNXR109081

35. acyl-[acyl-carrier-protein]:NAD+ oxidoreductase (rxn05994_c0), EC 1.3.1.9
   H+ + NADH + trans-2,3-Dehydroacyl-[acyl-carrier protein] => NAD + Acyl-[acyl-carrier protein]  (cytosol)
   Genes: Rectum_out_p_ctg_gfa_seq_fa_len_linear_f_398479_399243
   KEGG R01403; MetaNetX MNXR106970

36. Acyl-[acyl-carrier protein]:NADP+ oxidoreductase (A-specific) (rxn05995_c0), EC 1.3.1.10, 1.3.1.104, 1.3.1.39
   H+ + NADPH + trans-2,3-Dehydroacyl-[acyl-carrier protein] => NADP + Acyl-[acyl-carrier protein]  (cytosol)
   Genes: Rectum_out_p_ctg_gfa_seq_fa_len_linear_f_398482_399231
   KEGG R01404; MetaNetX MNXR106971

37. (3R)-3-Hydroxypalmitoyl-[acyl-carrier protein] hydro-lyase (rxn06698_c0), EC 4.2.1.59, 4.2.1.58, 4.2.1.60, 4.2.1.61
   R-3-hydroxypalmitoyl-acyl-carrierprotein- <=> H2O + 2-Hexadecenoyl-[acyl-carrier protein]  (cytosol)

38. rxn07579 (rxn07579_c0), EC 1.3.1.9
   H+ + NADH + (2E)-Octadecenoyl-[acp] => NAD + Stearoyl-[acyl-carrier protein]  (cytosol)
   Genes: Rectum_out_p_ctg_gfa_seq_fa_len_linear_f_398479_399243
   KEGG R07765; MetaNetX MNXR111353

39. RXN-9548 (rxn34724_c0), EC 3.1.2.14
   H2O + Stearoyl-[acyl-carrier protein] => H+ + ACP + ocdca  (cytosol)

40. 3-hydroxyacyl-[acyl-carrier-protein] dehydratase (n-C12:1) (rxn07976_c0), EC 4.2.1.59, 4.2.1.58, 4.2.1.60, 4.2.1.61
   (R)-3-hydroxy-cis-dodec-5-enoyl-[acyl-carrier protein] => H2O + trans-3-cis-5-dodecenoyl-[acyl-carrier protein]  (cytosol)

41. enoyl-[acyl-carrier-protein] reductase (NADH) (n-C12:1) (rxn08386_c0), EC 1.3.1.9
   H+ + NADH + trans-3-cis-5-dodecenoyl-[acyl-carrier protein] <=> NAD + cis-dodec-5-enoyl-[acyl-carrier protein]  (cytosol)
   Genes: Rectum_out_p_ctg_gfa_seq_fa_len_linear_f_398479_399243

42. enoyl-[acyl-carrier-protein] reductase (NADPH) (n-C12:1) (rxn08387_c0), EC 1.3.1.39, 1.3.1.10
   H+ + NADPH + trans-3-cis-5-dodecenoyl-[acyl-carrier protein] <=> NADP + cis-dodec-5-enoyl-[acyl-carrier protein]  (cytosol)
   Genes: Rectum_out_p_ctg_gfa_seq_fa_len_linear_f_398482_399231

43. 3-hydroxyacyl-[acyl-carrier-protein] dehydratase (n-C14:1) (rxn07977_c0), EC 4.2.1.59, 4.2.1.58, 4.2.1.60, 4.2.1.61
   (R)-3-hydroxy-cis-myristol-7-eoyl-[acyl-carrier protein] => H2O + trans-3-cis-7-myristoleoyl-[acyl-carrier protein]  (cytosol)

44. enoyl-[acyl-carrier-protein] reductase (NADH) (n-C14:1) (rxn08390_c0), EC 1.3.1.9
   H+ + NADH + trans-3-cis-7-myristoleoyl-[acyl-carrier protein] <=> NAD + Tetradecenoyl-ACP  (cytosol)
   Genes: Rectum_out_p_ctg_gfa_seq_fa_len_linear_f_398479_399243

45. enoyl-[acyl-carrier-protein] reductase (NADPH) (n-C14:1) (rxn08391_c0), EC 1.3.1.39, 1.3.1.10
   H+ + NADPH + trans-3-cis-7-myristoleoyl-[acyl-carrier protein] <=> NADP + Tetradecenoyl-ACP  (cytosol)
   Genes: Rectum_out_p_ctg_gfa_seq_fa_len_linear_f_398482_399231

46. 3-hydroxyacyl-[acyl-carrier-protein] dehydratase (n-C16:1) (rxn07978_c0), EC 4.2.1.59, 4.2.1.58, 4.2.1.60, 4.2.1.61
   (R)-3-hydroxy-cis-palm-9-eoyl-[acyl-carrier protein] => H2O + trans-3-cis-9-palmitoleoyl-[acyl-carrier protein]  (cytosol)

47. enoyl-[acyl-carrier-protein] reductase (NADH) (n-C16:1) (rxn08394_c0), EC 1.3.1.9
   H+ + NADH + trans-3-cis-9-palmitoleoyl-[acyl-carrier protein] <=> NAD + Hexadecenoyl-ACP  (cytosol)
   Genes: Rectum_out_p_ctg_gfa_seq_fa_len_linear_f_398479_399243

48. enoyl-[acyl-carrier-protein] reductase (NADPH) (n-C16:1) (rxn08395_c0), EC 1.3.1.39, 1.3.1.10
   H+ + NADPH + trans-3-cis-9-palmitoleoyl-[acyl-carrier protein] <=> NADP + Hexadecenoyl-ACP  (cytosol)
   Genes: Rectum_out_p_ctg_gfa_seq_fa_len_linear_f_398482_399231

49. 3-hydroxyacyl-[acyl-carrier-protein] dehydratase (n-C18:0) (rxn07979_c0), EC 4.2.1.59, 4.2.1.58, 4.2.1.60, 4.2.1.61
   R-3-Hydroxyoctadecanoyl-acyl-carrierprotein- => H2O + trans-octadec-2-enoyl-[acyl-carrier protein]  (cytosol)
   KEGG R07764; MetaNetX MNXR94883

50. 3-hydroxyacyl-[acyl-carrier-protein] dehydratase (n-C18:1) (rxn07980_c0), EC 4.2.1.59, 4.2.1.58, 4.2.1.60, 4.2.1.61
   (R)-3-hydroxy-cis-vacc-11-enoyl-[acyl-carrier protein] => H2O + trans-3-cis-11-vacceoyl-[acyl-carrier protein]  (cytosol)

51. enoyl-[acyl-carrier-protein] reductase (NADH) (n-C18:1) (rxn08398_c0), EC 1.3.1.9
   H+ + NADH + trans-3-cis-11-vacceoyl-[acyl-carrier protein] <=> NAD + Octadecenoyl-ACP  (cytosol)
   Genes: Rectum_out_p_ctg_gfa_seq_fa_len_linear_f_398479_399243

52. enoyl-[acyl-carrier-protein] reductase (NADPH) (n-C18:1) (rxn08399_c0), EC 1.3.1.39, 1.3.1.10
   H+ + NADPH + trans-3-cis-11-vacceoyl-[acyl-carrier protein] <=> NADP + Octadecenoyl-ACP  (cytosol)
   Genes: Rectum_out_p_ctg_gfa_seq_fa_len_linear_f_398482_399231

53. fatty-acyl-ACP hydrolase (rxn09456_c0), EC 3.1.2.14
   H2O + Octadecanoyl-ACP => H+ + ACP + ocdca  (cytosol)